# Lipoic acid metabolism - Pseudomonas fluorescens UK4
KEGG pathway pfn00785
Organism: Pseudomonas fluorescens UK4 (Prokaryotes > Bacteria > other Gammaproteobacteria > Pseudomonas)
Genes are placed on KEGG's reference pathway by orthology. The organism may not use every step.
Class: Metabolism > Metabolism of cofactors and vitamins

## Pyruvate oxidation, pyruvate => acetyl-CoA (module M00307, complete in this genome)
Step 1: Pyruvate + Thiamin diphosphate => 2-(alpha-Hydroxyethyl)thiamine diphosphate. Pyruvate + Thiamin diphosphate <=> 2-(alpha-Hydroxyethyl)thiamine diphosphate + CO2 (R00014, EC 1.2.4.1). Catalysed by pyruvate dehydrogenase E1 component: HZ99_01925, aceE (HZ99_06105), aceE (HZ99_20405).
Step 2: 2-(alpha-Hydroxyethyl)thiamine diphosphate + Enzyme N6-(lipoyl)lysine <=> [Dihydrolipoyllysine-residue acetyltransferase] S-acetyldihydrolipoyllysine + Thiamin diphosphate (R03270, EC 1.2.4.1). Catalysed by pyruvate dehydrogenase E1 component: HZ99_01925, aceE.
Step 3: [Dihydrolipoyllysine-residue acetyltransferase] S-acetyldihydrolipoyllysine => Acetyl-CoA + Enzyme N6-(dihydrolipoyl)lysine. Acetyl-CoA + Enzyme N6-(dihydrolipoyl)lysine <=> CoA + [Dihydrolipoyllysine-residue acetyltransferase] S-acetyldihydrolipoyllysine (R02569, EC 2.3.1.12). Catalysed by pyruvate dehydrogenase E2 component (dihydrolipoyllysine-residue acetyltransferase): HZ99_20400.
* Alternative to steps 1-3: Pyruvate => Acetyl-CoA. Pyruvate + CoA + NAD+ <=> Acetyl-CoA + CO2 + NADH + H+ (R00209, EC 1.2.1.104). Catalysed by pyruvate dehydrogenase E1 component: HZ99_01925, aceE; dihydrolipoyl dehydrogenase: HZ99_06325, HZ99_26240; pyruvate dehydrogenase E2 component (dihydrolipoyllysine-residue acetyltransferase): HZ99_20400.
Step 4: Enzyme N6-(dihydrolipoyl)lysine <=> Enzyme N6-(lipoyl)lysine. Enzyme N6-(dihydrolipoyl)lysine + NAD+ <=> Enzyme N6-(lipoyl)lysine + NADH + H+ (R07618, EC 1.8.1.4). Catalysed by dihydrolipoyl dehydrogenase: HZ99_06325, HZ99_26240.

## Lipoic acid biosynthesis, plants and bacteria, octanoyl-ACP => dihydrolipoyl-E2/H (module M00881, complete in this genome)
Step 1: Octanoyl-[acp] => [Lipoyl-carrier protein E2]-N6-octanoyl-L-lysine. Octanoyl-[acp] + Lipoyl-carrier protein E2 <=> [Lipoyl-carrier protein E2]-N6-octanoyl-L-lysine + Acyl-carrier protein (R12427, EC 2.3.1.181). Catalysed by lipoyl(octanoyl) transferase: HZ99_13555.
Step 2: [Lipoyl-carrier protein E2]-N6-octanoyl-L-lysine => Enzyme N6-(dihydrolipoyl)lysine. [Lipoyl-carrier protein E2]-N6-octanoyl-L-lysine + [Fe-S] cluster scaffold protein carrying a [4Fe-4S]2+ cluster + 2 S-Adenosyl-L-methionine + 2 Reduced [2Fe-2S] ferredoxin + 8 H+ <=> Enzyme N6-(dihydrolipoyl)lysine + [Fe-S] cluster scaffold protein + 2 Hydrogen sulfide + 4 Fe2+ + 2 L-Methionine + 2 5'-Deoxyadenosine + 2 Oxidized [2Fe-2S] ferredoxin (R12423, EC 2.8.1.8). Catalysed by lipoyl synthase: HZ99_13550.
Step 3: From the substrate of step 1: Octanoyl-[acp] => [Glycine cleavage system H]-N6-octanoyl-L-lysine. Octanoyl-[acp] + Glycine cleavage system H <=> [Glycine cleavage system H]-N6-octanoyl-L-lysine + Acyl-carrier protein (R12428, EC 2.3.1.181). Catalysed by lipoyl(octanoyl) transferase: HZ99_13555.
Step 4: [Glycine cleavage system H]-N6-octanoyl-L-lysine => Dihydrolipoylprotein. [Glycine cleavage system H]-N6-octanoyl-L-lysine + [Fe-S] cluster scaffold protein carrying a [4Fe-4S]2+ cluster + 2 S-Adenosyl-L-methionine + 2 Reduced [2Fe-2S] ferredoxin + 8 H+ <=> Dihydrolipoylprotein + [Fe-S] cluster scaffold protein + 2 Hydrogen sulfide + 4 Fe2+ + 2 L-Methionine + 2 5'-Deoxyadenosine + 2 Oxidized [2Fe-2S] ferredoxin (R12424, EC 2.8.1.8). Catalysed by lipoyl synthase: HZ99_13550.

## Glycine cleavage system (module M00621, complete in this genome)
Step 1: Glycine + Lipoylprotein <=> [Protein]-S8-aminomethyldihydrolipoyllysine + CO2 (R03425, EC 1.4.4.2). Catalysed by glycine cleavage system P protein (glycine dehydrogenase): HZ99_10500.
Step 2: [Protein]-S8-aminomethyldihydrolipoyllysine + Tetrahydrofolate <=> Dihydrolipoylprotein + 5,10-Methylenetetrahydrofolate + Ammonia (R04125, EC 2.1.2.10). Catalysed by glycine cleavage system T protein (aminomethyltransferase): gcvT (HZ99_10510), HZ99_16420.
Step 3: Dihydrolipoylprotein <=> Lipoylprotein. Dihydrolipoylprotein + NAD+ <=> Lipoylprotein + NADH + H+ (R03815, EC 1.8.1.4). Catalysed by dihydrolipoyl dehydrogenase: HZ99_06325, HZ99_26240.
Step 4: From the substrate of step 2: Glycine + Tetrahydrofolate => Ammonia + 5,10-Methylenetetrahydrofolate. Glycine + Tetrahydrofolate + NAD+ <=> 5,10-Methylenetetrahydrofolate + Ammonia + CO2 + NADH + H+ (R01221, EC 1.4.1.27). Catalysed by glycine cleavage system P protein (glycine dehydrogenase): HZ99_10500; dihydrolipoyl dehydrogenase: HZ99_06325, HZ99_26240; glycine cleavage system T protein (aminomethyltransferase): gcvT, HZ99_16420; glycine cleavage system H protein: HZ99_10495, HZ99_16415.

## Further reactions
* Links Enzyme N6-(dihydrolipoyl)lysine + 2-Methylpropanoyl-CoA and [Dihydrolipoyllysine-residue (2-methylpropanoyl)transferase] S-(2-methylpropanoyl)dihydrolipoyllysine. 2-Methylpropanoyl-CoA + Enzyme N6-(dihydrolipoyl)lysine <=> CoA + [Dihydrolipoyllysine-residue (2-methylpropanoyl)transferase] S-(2-methylpropanoyl)dihydrolipoyllysine (R02662, EC 2.3.1.168). Catalysed by 2-oxoisovalerate dehydrogenase E2 component (dihydrolipoyl transacylase): HZ99_06320.
* Links Enzyme N6-(dihydrolipoyl)lysine + (S)-2-Methylbutanoyl-CoA and [Dihydrolipoyllysine-residue (2-methylpropanoyl)transferase] S-(2-methylbutanoyl)dihydrolipoyllysine. (S)-2-Methylbutanoyl-CoA + Enzyme N6-(dihydrolipoyl)lysine <=> CoA + [Dihydrolipoyllysine-residue (2-methylpropanoyl)transferase] S-(2-methylbutanoyl)dihydrolipoyllysine (R03174, EC 2.3.1.168). Catalysed by 2-oxoisovalerate dehydrogenase E2 component (dihydrolipoyl transacylase): HZ99_06320.
* Links Enzyme N6-(dihydrolipoyl)lysine + 3-Methylbutanoyl-CoA and [Dihydrolipoyllysine-residue (2-methylpropanoyl)transferase] S-(3-methylbutanoyl)dihydrolipoyllysine. 3-Methylbutanoyl-CoA + Enzyme N6-(dihydrolipoyl)lysine <=> CoA + [Dihydrolipoyllysine-residue (2-methylpropanoyl)transferase] S-(3-methylbutanoyl)dihydrolipoyllysine (R04097, EC 2.3.1.168). Catalysed by 2-oxoisovalerate dehydrogenase E2 component (dihydrolipoyl transacylase): HZ99_06320.
* 2-Oxoglutarate + Thiamin diphosphate => 3-Carboxy-1-hydroxypropyl-ThPP. 2-Oxoglutarate + Thiamin diphosphate <=> 3-Carboxy-1-hydroxypropyl-ThPP + CO2 (R00621, EC 1.2.4.2). Catalysed by 2-oxoglutarate dehydrogenase E1 component: HZ99_26230.
* 3-Carboxy-1-hydroxypropyl-ThPP + Enzyme N6-(lipoyl)lysine <=> [Dihydrolipoyllysine-residue succinyltransferase] S-succinyldihydrolipoyllysine + Thiamin diphosphate (R03316, EC 1.2.4.2). Catalysed by 2-oxoglutarate dehydrogenase E1 component: HZ99_26230.
* Links Thiamin diphosphate + 3-Methyl-2-oxobutanoic acid and 2-Methyl-1-hydroxypropyl-ThPP. 3-Methyl-2-oxobutanoic acid + Thiamin diphosphate <=> 2-Methyl-1-hydroxypropyl-ThPP + CO2 (R07599, EC 1.2.4.4). Catalysed by 2-oxoisovalerate dehydrogenase E1 component subunit alpha: HZ99_06310; 2-oxoisovalerate dehydrogenase E1 component subunit beta: HZ99_06315.
* Links 2-Methyl-1-hydroxypropyl-ThPP + Enzyme N6-(lipoyl)lysine and Thiamin diphosphate + [Dihydrolipoyllysine-residue (2-methylpropanoyl)transferase] S-(2-methylpropanoyl)dihydrolipoyllysine. 2-Methyl-1-hydroxypropyl-ThPP + Enzyme N6-(lipoyl)lysine <=> [Dihydrolipoyllysine-residue (2-methylpropanoyl)transferase] S-(2-methylpropanoyl)dihydrolipoyllysine + Thiamin diphosphate (R07600, EC 1.2.4.4). Catalysed by 2-oxoisovalerate dehydrogenase E1 component subunit alpha: HZ99_06310; 2-oxoisovalerate dehydrogenase E1 component subunit beta: HZ99_06315.
* Links Thiamin diphosphate + 4-Methyl-2-oxopentanoate and 3-Methyl-1-hydroxybutyl-ThPP. 4-Methyl-2-oxopentanoate + Thiamin diphosphate <=> 3-Methyl-1-hydroxybutyl-ThPP + CO2 (R07601, EC 1.2.4.4). Catalysed by 2-oxoisovalerate dehydrogenase E1 component subunit alpha: HZ99_06310; 2-oxoisovalerate dehydrogenase E1 component subunit beta: HZ99_06315.
* Links 3-Methyl-1-hydroxybutyl-ThPP + Enzyme N6-(lipoyl)lysine and Thiamin diphosphate + [Dihydrolipoyllysine-residue (2-methylpropanoyl)transferase] S-(3-methylbutanoyl)dihydrolipoyllysine. 3-Methyl-1-hydroxybutyl-ThPP + Enzyme N6-(lipoyl)lysine <=> [Dihydrolipoyllysine-residue (2-methylpropanoyl)transferase] S-(3-methylbutanoyl)dihydrolipoyllysine + Thiamin diphosphate (R07602, EC 1.2.4.4). Catalysed by 2-oxoisovalerate dehydrogenase E1 component subunit alpha: HZ99_06310; 2-oxoisovalerate dehydrogenase E1 component subunit beta: HZ99_06315.
* Links Thiamin diphosphate + (S)-3-Methyl-2-oxopentanoic acid and 2-Methyl-1-hydroxybutyl-ThPP. (S)-3-Methyl-2-oxopentanoic acid + Thiamin diphosphate <=> 2-Methyl-1-hydroxybutyl-ThPP + CO2 (R07603, EC 1.2.4.4). Catalysed by 2-oxoisovalerate dehydrogenase E1 component subunit alpha: HZ99_06310; 2-oxoisovalerate dehydrogenase E1 component subunit beta: HZ99_06315.
* Links 2-Methyl-1-hydroxybutyl-ThPP + Enzyme N6-(lipoyl)lysine and Thiamin diphosphate + [Dihydrolipoyllysine-residue (2-methylpropanoyl)transferase] S-(2-methylbutanoyl)dihydrolipoyllysine. 2-Methyl-1-hydroxybutyl-ThPP + Enzyme N6-(lipoyl)lysine <=> [Dihydrolipoyllysine-residue (2-methylpropanoyl)transferase] S-(2-methylbutanoyl)dihydrolipoyllysine + Thiamin diphosphate (R07604, EC 1.2.4.4). Catalysed by 2-oxoisovalerate dehydrogenase E1 component subunit alpha: HZ99_06310; 2-oxoisovalerate dehydrogenase E1 component subunit beta: HZ99_06315.
* [Dihydrolipoyllysine-residue succinyltransferase] S-glutaryldihydrolipoyllysine => Enzyme N6-(dihydrolipoyl)lysine + Glutaryl-CoA. Glutaryl-CoA + Enzyme N6-(dihydrolipoyl)lysine <=> CoA + [Dihydrolipoyllysine-residue succinyltransferase] S-glutaryldihydrolipoyllysine (R02571, EC 2.3.1.61). Catalysed by 2-oxoglutarate dehydrogenase E2 component (dihydrolipoamide succinyltransferase): HZ99_26235.
* [Dihydrolipoyllysine-residue succinyltransferase] S-succinyldihydrolipoyllysine => Succinyl-CoA + Enzyme N6-(dihydrolipoyl)lysine. Succinyl-CoA + Enzyme N6-(dihydrolipoyl)lysine <=> CoA + [Dihydrolipoyllysine-residue succinyltransferase] S-succinyldihydrolipoyllysine (R02570, EC 2.3.1.61). Catalysed by 2-oxoglutarate dehydrogenase E2 component (dihydrolipoamide succinyltransferase): HZ99_26235.

## Modules complete in this genome
* Glycine cleavage system (M00621)
* Pyruvate oxidation, pyruvate => acetyl-CoA (M00307)
* Lipoic acid biosynthesis, plants and bacteria, octanoyl-ACP => dihydrolipoyl-E2/H (M00881)
